Results_151015_negative_control_0.25_iMM904_NADcorrected_1127_FTHFLm (tlawrence3/Tasmanian-Devil): Glycerophospholipid metabolism
Organism: Saccharomyces cerevisiae S288C
4 reactions and 4 genes.
The model file names no subsystems; reactions are grouped by the subsystem or pathway that their identifiers have in BiGG, VMH, KEGG or MetaCyc, so a group may be only a fragment of its pathway.

1. Choline kinase (R_CHOLK), EC 2.7.1.32
   ATP + Choline -> ADP + Choline_phosphate + H  (cytosol)
   Genes: CKI1 [YLR133W]

2. Choline phosphate cytididyltransferase (R_CHLPCTD), EC 2.7.7.15
   Choline_phosphate + CTP + H -> CDPcholine + Diphosphate  (cytosol)
   Genes: PCT1 [YGR202C]

3. Ethanolamine kinase (R_ETHAK), EC 2.7.1.82
   ATP + Ethanolamine -> ADP + Ethanolamine_phosphate + H  (cytosol)
   Genes: EKI1 [YDR147W]

4. Phosphoethanolamine cytidyltransferase (R_PETHCT), EC 2.7.7.14
   CTP + Ethanolamine_phosphate + H -> CDPethanolamine + Diphosphate  (cytosol)
   Genes: ECT1 [YGR007W]

Genes: PCT1, CKI1, EKI1, ECT1